# Ribosome - Cupriavidus sp. P-10
KEGG pathway cupp03010
Organism: Cupriavidus sp. P-10 (Prokaryotes > Bacteria > Betaproteobacteria > Cupriavidus)
Derived from the reference map by orthology, which does not show that the pathway is active here.
Only part of this genome's gene assignments is listed here.
Class: Genetic Information Processing > Translation

Genes
  rplA (CTP10_R31770): large subunit ribosomal protein L1 [K02863]
  rplJ (CTP10_R31760): large subunit ribosomal protein L10 [K02864]
  rplK (CTP10_R31780): large subunit ribosomal protein L11 [K02867]
  rplN (CTP10_R31510): large subunit ribosomal protein L14 [K02874]
  rplO (CTP10_R31420): large subunit ribosomal protein L15 [K02876]
  rplP (CTP10_R31540): large subunit ribosomal protein L16 [K02878]
  rplQ (CTP10_R31340): large subunit ribosomal protein L17 [K02879]
  rplR (CTP10_R31450): large subunit ribosomal protein L18 [K02881]
  rplB (CTP10_R31580): large subunit ribosomal protein L2 [K02886]
  rplT (CTP10_R11590): large subunit ribosomal protein L20 [K02887]
  rplU (CTP10_R29030): large subunit ribosomal protein L21 [K02888]
  rplV (CTP10_R31560): large subunit ribosomal protein L22 [K02890]
  rplW (CTP10_R31590): large subunit ribosomal protein L23 [K02892]
  rplX (CTP10_R31500): large subunit ribosomal protein L24 [K02895]
  rpmA (CTP10_R29020): large subunit ribosomal protein L27 [K02899]
  rpmB (CTP10_R26930): large subunit ribosomal protein L28 [K02902]
  rpmC (CTP10_R31530): large subunit ribosomal protein L29 [K02904]
  rplC (CTP10_R31610): large subunit ribosomal protein L3 [K02906]
  rpmD (CTP10_R31430): large subunit ribosomal protein L30 [K02907]
  CTP10_R20950: type B 50S ribosomal protein L31 [K02909]
  rpmF (CTP10_R22490): large subunit ribosomal protein L32 [K02911]
  rpmG (CTP10_R26940): large subunit ribosomal protein L33 [K02913]
  rpmH (CTP10_R34380): large subunit ribosomal protein L34 [K02914]
  rpmI (CTP10_R11580): large subunit ribosomal protein L35 [K02916]
  rpmJ (CTP10_R31390): large subunit ribosomal protein L36 [K02919]
  rplE (CTP10_R31490): large subunit ribosomal protein L5 [K02931]
  rplL (CTP10_R31750): large subunit ribosomal protein L7/L12 [K02935]
  rpsA (CTP10_R07500): small subunit ribosomal protein S1 [K02945]
  rpsK (CTP10_R31370): small subunit ribosomal protein S11 [K02948]
  rpsL (CTP10_R31710): small subunit ribosomal protein S12 [K02950]
  rpsM (CTP10_R31380): small subunit ribosomal protein S13 [K02952]
  rpsN (CTP10_R31480): small subunit ribosomal protein S14 [K02954]
  rpsO (CTP10_R09160): small subunit ribosomal protein S15 [K02956]
  rpsP (CTP10_R07770): small subunit ribosomal protein S16 [K02959]
  rpsQ (CTP10_R31520): small subunit ribosomal protein S17 [K02961]
  rpsS (CTP10_R31570): small subunit ribosomal protein S19 [K02965]
  rpsB (CTP10_R17760): small subunit ribosomal protein S2 [K02967]
  rpsC (CTP10_R31550): small subunit ribosomal protein S3 [K02982]
  rpsD (CTP10_R31360): small subunit ribosomal protein S4 [K02986]
  rpsE (CTP10_R31440): small subunit ribosomal protein S5 [K02988]
  rpsF (CTP10_R19800): small subunit ribosomal protein S6 [K02990]
  rpsG (CTP10_R31700): small subunit ribosomal protein S7 [K02992]
  rpsH (CTP10_R31470): small subunit ribosomal protein S8 [K02994]
  rpsI (CTP10_R04320): small subunit ribosomal protein S9 [K02996]
